ML_bin_13_pep (JianfengLiu1/Biohydrogen_GEMs_iMeta): Murein Biosynthesis
Organism: an organism or community that the file does not name
3 reactions and 5 genes.
The model file names no subsystems; reactions are grouped by the subsystem or pathway that their identifiers have in BiGG, VMH, KEGG or MetaCyc, so a group may be only a fragment of its pathway.

reaction | equation | compartment | EC | gene rule | PMID
Murein D,D-carboxypeptidase (murein5p3p) (periplasm) | H2O + Two linked disacharide pentapeptide and tripeptide murein units (uncrosslinked, middle of chain) → D-Alanine + Two linked disacharide tetrapeptide and tripeptide murein units (uncrosslinked, middle of chain) | periplasm | 3.4.16.4 | - | -
Murein polymerizing transglycosylase | 2 Undecaprenyl-diphospho-N-acetylmuramoyl-(N-acetylglucosamine)-L-ala-D-glu-meso-2,6-diaminopimeloyl-D-ala-D-ala [cytosol] → 2 H+ [cytosol] + Two linked disacharide pentapeptide murein units (uncrosslinked, middle of chain) [periplasm] + 2 Undecaprenyl diphosphate [cytosol] | several | - | ML_bin_13_GM000570 or ML_bin_13_GM000790 or ML_bin_13_GM001126 or ML_bin_13_GM001593 | -
Murein crosslinking transpeptidase 1B:(A2pm->A2pm) (periplasm) | Two linked disacharide pentapeptide murein units (uncrosslinked, middle of chain) → D-Alanyl-D-alanine + Two disacharide linked murein units, pentapeptide corsslinked tripeptide (A2pm->A2pm) (middle of chain) | periplasm | - | ML_bin_13_GM001595 | -